Atrazine degradation in Lactobacillus johnsonii
Subsystem of Lactobacillus johnsonii strain UMNLJ95 (Tjmoutinho/Lactobacillus), a genome-scale metabolic model of Lactobacillus johnsonii. It holds 4 reactions and 3 genes.
The model file names no subsystems; reactions are grouped by the subsystem or pathway that their identifiers have in BiGG, VMH, KEGG or MetaCyc, so a group may be only a fragment of its pathway.

- H2O + H+ + Cyromazine <-> NH3 + N-Cyclopropylammeline in the cytosol. rxn04779 (EC 3.5.4.-), encoded by 33959_._340_._peg_._1065.
- H2O + H+ + N-Cyclopropylammeline <-> NH3 + N-Cyclopropylammelide in the cytosol. rxn04780 (EC 3.5.4.-), encoded by 33959_._340_._peg_._1065.
- H2O + H+ + N-Cyclopropylammelide <-> Cyanuric acid + Cyclopropylamine in the cytosol. rxn04781 (EC 3.5.4.-), encoded by 33959_._340_._peg_._1065.
- H2O + Biuret <-> NH3 + Allophanate in the cytosol. biuret amidohydrolase (EC 3.5.1.84), encoded by 33959_._340_._peg_._1576 or 33959_._340_._peg_._1735.